Organism: Bos taurus
Category: Metabolic

Summary
A triglyceride (TG, triacylglycerol, TAG, or triacylglyceride) is an ester derived from glycerol and three fatty acids. Triglycerides are the main constituents of body fat in humans and other animals, as well as vegetable fat. They are also present in the blood to enable the bidirectional transference of adipose fat and blood glucose from the liver, and are a major component of human skin oils (Wikipedia). De novo biosynthesis of triglycerides is also known as the phosphatidic acid pathway, and it is mainly associated with the liver and adipose tissue. All membrane-localized enzymes are coloured dark green in the image. First, dihydroxyacetone phosphate (or glycerone phosphate) from glycolysis is used by the cytosolic enzyme glycerol-3-phosphate dehydrogenase [NAD(+)] to synthesize sn-glycerol 3-phosphate. Second, the mitochondrial outer membrane enzyme glycerol-3-phosphate acyltransferase esterifies an acyl-group to the sn-1 position of sn-glycerol 3-phosphate to form 1-acyl-sn-glycerol 3-phosphate (lysophosphatidic acid or LPA). The next three steps are localized to the endoplasmic reticulum membrane. The enzyme 1-acyl-sn-glycerol-3-phosphate acyltransferase converts LPA into phosphatidic acid (1,2-diacyl-sn-glycerol 3-phosphate) by esterifying an acyl-group to the sn-2 position of the glycerol backbone. Next, magnesium-dependent phosphatidate phosphatase catalyzes the conversion of phosphatidic acid into diacylglycerol. Last, the enzyme diacylglycerol O-acyltransferase synthesizes triacylglycerol from diacylglycerol and a fatty acyl-CoA.

Reactions and transport
1. NADH + Dihydroxyacetone phosphate + Hydrogen Ion => NAD + Glycerol 3-phosphate; catalyst: Glycerol-3-phosphate dehydrogenase [NAD(+)], cytoplasmic (GPD1)
2. Heneicosanoyl-CoA + Glycerol 3-phosphate => Coenzyme A + LPA(21:0/0:0); catalyst: Dihydroxyacetone phosphate acyltransferase (GNPAT)
3. Transport: LPA(21:0/0:0) [Mitochondrial Outer Membrane] => LPA(21:0/0:0) [Endoplasmic Reticulum Membrane]
4. Stearoyl-CoA + LPA(21:0/0:0) => Coenzyme A + PA(21:0/18:0); catalyst: 1-acyl-sn-glycerol-3-phosphate acyltransferase alpha (AGPAT1)
5. Water + PA(21:0/18:0) => DG(21:0/18:0/0:0) + Phosphate; catalyst: Lipin 1 (LPIN1)
6. DG(21:0/18:0/0:0) + Isotetradecanoyl-CoA => Coenzyme A + TG(21:0/18:0/i-14:0); catalyst: Diacylglycerol O-acyltransferase 1 (DGAT1)

Linked pathways
Glycolysis via Dihydroxyacetone phosphate

Proteins
Glycerol-3-phosphate dehydrogenase [NAD(+)], cytoplasmic (GPD1, Q5EA88); Dihydroxyacetone phosphate acyltransferase (GNPAT, A4IF87); Lipin 1 (LPIN1, E1BPE8); Diacylglycerol O-acyltransferase 1 (DGAT1, Q8MK44); 1-acyl-sn-glycerol-3-phosphate acyltransferase alpha (AGPAT1, Q95JH2)

Metabolites
Coenzyme A; DG(21:0/18:0/0:0); Dihydroxyacetone phosphate; Glycerol 3-phosphate; Heneicosanoyl-CoA; Hydrogen Ion; Isotetradecanoyl-CoA; LPA(21:0/0:0); NAD; NADH; PA(21:0/18:0); Phosphate; Stearoyl-CoA; TG(21:0/18:0/i-14:0); Water

Pathway: De Novo Triacylglycerol Biosynthesis TG(21:0/18:0/i-14:0) (SMP0109546, PW110589)